. (ModelSEED/MicrobiomeNotebooks): One carbon pool by folate
Organism: Acidaminococcus intestini
10 reactions and 6 genes.
The model file names no subsystems; reactions are grouped by the subsystem or pathway that their identifiers have in BiGG, VMH, KEGG or MetaCyc, so a group may be only a fragment of its pathway.

- NADP + 5-Methyltetrahydrofolate <=> NADPH + H+ + 5-10-Methylenetetrahydrofolate in the cytosol. 5-methyltetrahydrofolate:NADP+ oxidoreductase (EC 1.5.1.20), encoded by FCJLID_09930.
- NADP + 5-10-Methylenetetrahydrofolate <=> NADPH + 5-10-Methenyltetrahydrofolate in the cytosol. 5,10-methylenetetrahydrofolate:NADP+ oxidoreductase (EC 1.5.1.5), encoded by FCJLID_00585.
- H2O + 5-10-Methenyltetrahydrofolate <=> H+ + 10-Formyltetrahydrofolate in the cytosol. 5,10-Methenyltetrahydrofolate 5-hydrolase(decyclizing) (EC 3.5.4.9), encoded by FCJLID_00585 or FCJLID_00890.
- NH3 + 5-10-Methenyltetrahydrofolate => 2 H+ + 5-Formiminotetrahydrofolate in the cytosol. 5-Formiminotetrahydrofolate ammonia-lyase (cyclizing) (EC 4.3.1.4), encoded by FCJLID_00890.
- 2 H+ + Tetrahydrofolate + N-Formyl-GAR <=> H2O + 5-10-Methenyltetrahydrofolate + GAR in the cytosol. rxn03005 (EC 2.1.2.2), encoded by FCJLID_06175.
- NAD + 5-Methyltetrahydrofolate <=> NADH + H+ + 5-10-Methylenetetrahydrofolate in the cytosol. 5-methyltetrahydrofolate:NAD+ oxidoreductase (EC 1.5.1.20), encoded by FCJLID_09930.
- ATP + 5-Formyltetrahydrofolate => ADP + Phosphate + 5-10-Methenyltetrahydrofolate in the cytosol. 5-Formyltetrahydrofolate cyclo-ligase (ADP-forming) (EC 6.3.3.2), encoded by FCJLID_03765.
- Folate + NADPH + H+ => NADP + Dihydrofolate in the cytosol. Dihydrofolate:NADP+ oxidoreductase (EC 1.5.1.3), no gene assigned.
- NADPH + H+ + Dihydrofolate => NADP + Tetrahydrofolate in the cytosol. 5,6,7,8-Tetrahydrofolate:NADP+ oxidoreductase (EC 1.5.1.3), no gene assigned.
- ATP + Formate + Tetrahydrofolate => ADP + Phosphate + 10-Formyltetrahydrofolate in the cytosol. Formate:tetrahydrofolate ligase (ADP-forming) (EC 6.3.4.3), encoded by FCJLID_00885.